modelSCE_Amylase (edkerk/pcSecYeastSpecies): Transport (part 32 of 43)
Organism: Saccharomyces cerevisiae S288C
9745 reactions and 290 genes.
The model file names no subsystems; reactions are grouped by the subsystem or pathway that their identifiers have in BiGG, VMH, KEGG or MetaCyc, so a group may be only a fragment of its pathway.

- 4 H2O [cytoplasm] + 4 GTP [cytoplasm] + YNL325C_mature [Golgi] → 4 H+ [cytoplasm] + 4 phosphate [cytoplasm] + 4 GDP [cytoplasm] + YNL325C_folding [vacuolar membrane]. YNL325C_mature_Direct vacuol transit pathway_Apl6p_Aps3p_Apm3p_Apl5p_Vam3p_Clc1p_Chc1p_Arf1p_Swa2p_Vps1p, no gene assigned.
- YNR001C_peptide [cytoplasm] → YNR001C_peptide [mitochondrion]. Importing YNR001C into m, no gene assigned.
- YNR001C_subunit [mitochondrion] → YNR001C_subunit [cytoplasm]. export YNR001C subunit from m, no gene assigned.
- 17 H2O [cytoplasm] + 17 ATP [cytoplasm] + YNR008W_translocate_3 [cytoplasm] → 17 H+ [cytoplasm] + 17 phosphate [cytoplasm] + 17 ADP [cytoplasm] + YNR008W [endoplasmic reticulum]. YNR008W_Post_translation_PSTA_sec_BIP_NEFS_complex, no gene assigned.
- 8 Ubiquitin_for_Transfer [cytoplasm] + YNR008W_misf_G5 [endoplasmic reticulum] → 8 Ubiquitin [cytoplasm] + YNR008W_misf_G6 [cytoplasm]. YNR008W_ERADM_sec_Sbh1p_Sss1p_Ssh1p_Cdc48p_Ubx2p_Ufd1p_Npl4p_complex, no gene assigned.
- YNR008W_COP_coated [endoplasmic reticulum] → YNR008W_COP_coated [cytoplasm]. YNR008W_COPII_common_ERGLA_Sec12p_Sar1p_Sec23p_Sec24p_Erv29p COPII formation, no gene assigned.
- H2O [cytoplasm] + GTP [cytoplasm] + YNR008W_COP_coated [cytoplasm] → H+ [cytoplasm] + phosphate [cytoplasm] + GDP [cytoplasm] + YNR008W [Golgi]. YNR008W_COPII_common_ERGLA_Ypt1p_Uso1p_bug1p_Bet3p_Bet5p_Trs20p_Trs23p_Trs31p_Trs33p COPII fusion, no gene assigned.
- 2 H2O [cytoplasm] + 2 GTP [cytoplasm] + YNR008W_mature [Golgi] → 2 H+ [cytoplasm] + 2 phosphate [cytoplasm] + 2 GDP [cytoplasm] + YNR008W_mature_COPI_G1 [cytoplasm]. YNR008W mature GLER COPI formation Arf1p Gea1p Gea2p Rer1p Erd2p Cop1p Sec26p Sec27p Sec21p Ret2p Sec28p Ret3p, no gene assigned.
- YNR008W_mature_COPI_G1 [cytoplasm] → YNR008W_mature [endoplasmic reticulum]. YNR008W mature GLER COPI uncoating and fission Rer1p Ret2p Cop1p Sec27p Sec21p Bet1p, no gene assigned.
- 22 H2O [cytoplasm] + 22 ATP [cytoplasm] + YNR013C_translocate_3 [cytoplasm] → 22 H+ [cytoplasm] + 22 phosphate [cytoplasm] + 22 ADP [cytoplasm] + YNR013C [endoplasmic reticulum]. YNR013C_Post_translation_PSTA_sec_BIP_NEFS_complex, no gene assigned.
- 8 Ubiquitin_for_Transfer [cytoplasm] + YNR013C_misf_G5 [endoplasmic reticulum] → 8 Ubiquitin [cytoplasm] + YNR013C_misf_G6 [cytoplasm]. YNR013C_Survaliancecplx formation of misfoled protein_Yos9p_Hrd1p_Hrd3p, no gene assigned.
- YNR013C_COP_coated [endoplasmic reticulum] → YNR013C_COP_coated [cytoplasm]. YNR013C_COPII_common_ERGLA_Sec12p_Sar1p_Sec23p_Sec24p_Erv29p COPII formation, no gene assigned.
- H2O [cytoplasm] + GTP [cytoplasm] + YNR013C_COP_coated [cytoplasm] → H+ [cytoplasm] + phosphate [cytoplasm] + GDP [cytoplasm] + YNR013C [Golgi]. YNR013C_COPII_common_ERGLA_Ypt1p_Uso1p_bug1p_Bet3p_Bet5p_Trs20p_Trs23p_Trs31p_Trs33p COPII fusion, no gene assigned.
- 4 H2O [cytoplasm] + 4 GTP [cytoplasm] + YNR013C_mature [Golgi] → 4 H+ [cytoplasm] + 4 phosphate [cytoplasm] + 4 GDP [cytoplasm] + YNR013C_folding [vacuolar membrane]. YNR013C_mature_Direct vacuol transit pathway_Apl6p_Aps3p_Apm3p_Apl5p_Vam3p_Clc1p_Chc1p_Arf1p_Swa2p_Vps1p, no gene assigned.
- YNR013C_folding [vacuolar membrane] → r_1244_5_fwd_complex [cytoplasm]. r_1244_5_fwd_complex_formation, no gene assigned.
- YNR013C_folding [vacuolar membrane] → r_1244_5_rvs_complex [cytoplasm]. r_1244_5_rvs_complex_formation, no gene assigned.
- YNR013C_folding [vacuolar membrane] → r_2008_fwd_complex [cytoplasm]. r_2008_fwd_complex_formation, no gene assigned.
- YNR013C_folding [vacuolar membrane] → r_2008_rvs_complex [cytoplasm]. r_2008_rvs_complex_formation, no gene assigned.
- YNR013C_folding [vacuolar membrane] → r_3649_fwd_complex [cytoplasm]. r_3649_fwd_complex_formation, no gene assigned.
- YNR013C_folding [vacuolar membrane] → r_3649_rvs_complex [cytoplasm]. r_3649_rvs_complex_formation, no gene assigned.
- 56 H2O [cytoplasm] + 56 ATP [cytoplasm] + YNR016C_translocate_3 [cytoplasm] → 56 H+ [cytoplasm] + 56 phosphate [cytoplasm] + 56 ADP [cytoplasm] + YNR016C [endoplasmic reticulum]. YNR016C_Post_translation_PSTA_sec_BIP_NEFS_complex, no gene assigned.
- 8 Ubiquitin_for_Transfer [cytoplasm] + YNR016C_misf_G5 [endoplasmic reticulum] → 8 Ubiquitin [cytoplasm] + YNR016C_misf_G6 [cytoplasm]. YNR016C_Survaliancecplx formation of misfoled protein_Yos9p_Hrd1p_Hrd3p, no gene assigned.
- YNR016C_COP_coated [endoplasmic reticulum] → YNR016C_COP_coated [cytoplasm]. YNR016C_COPII_common_ERGLA_Sec12p_Sar1p_Sec23p_Sec24p_Erv29p COPII formation, no gene assigned.
- H2O [cytoplasm] + GTP [cytoplasm] + YNR016C_COP_coated [cytoplasm] → H+ [cytoplasm] + phosphate [cytoplasm] + GDP [cytoplasm] + YNR016C [Golgi]. YNR016C_COPII_common_ERGLA_Ypt1p_Uso1p_bug1p_Bet3p_Bet5p_Trs20p_Trs23p_Trs31p_Trs33p COPII fusion, no gene assigned.
- 2 H2O [cytoplasm] + 2 GTP [cytoplasm] + YNR016C_mature [Golgi] → 2 H+ [cytoplasm] + 2 phosphate [cytoplasm] + 2 GDP [cytoplasm] + YNR016C_mature_COPI_G1 [cytoplasm]. YNR016C mature GLER COPI formation Arf1p Gea1p Gea2p Rer1p Erd2p Cop1p Sec26p Sec27p Sec21p Ret2p Sec28p Ret3p, no gene assigned.
- YNR016C_mature_COPI_G1 [cytoplasm] → YNR016C_mature [endoplasmic reticulum]. YNR016C mature GLER COPI uncoating and fission Rer1p Ret2p Cop1p Sec27p Sec21p Bet1p, no gene assigned.
- YNR016C_mature [endoplasmic reticulum] → YNR016C_folding [endoplasmic reticulum membrane]. YNR016C_mature_GLER3_final demand, no gene assigned.
- 2 YNR016C_folding [endoplasmic reticulum membrane] + YDL141W_folding [cytoplasm] → r_0109_complex [cytoplasm]. r_0109_complex_formation, no gene assigned.
- 16 H2O [cytoplasm] + 16 ATP [cytoplasm] + YNR019W_translocate_3 [cytoplasm] → 16 H+ [cytoplasm] + 16 phosphate [cytoplasm] + 16 ADP [cytoplasm] + YNR019W [endoplasmic reticulum]. YNR019W_Post_translation_PSTA_sec_BIP_NEFS_complex, no gene assigned.
- 8 Ubiquitin_for_Transfer [cytoplasm] + YNR019W_misf_G5 [endoplasmic reticulum] → 8 Ubiquitin [cytoplasm] + YNR019W_misf_G6 [cytoplasm]. YNR019W_ERADM_sec_Sbh1p_Sss1p_Ssh1p_Cdc48p_Ubx2p_Ufd1p_Npl4p_complex, no gene assigned.
- YNR019W_COP_coated [endoplasmic reticulum] → YNR019W_COP_coated [cytoplasm]. YNR019W_COPII_common_ERGLA_Sec12p_Sar1p_Sec23p_Sec24p_Erv29p COPII formation, no gene assigned.
- H2O [cytoplasm] + GTP [cytoplasm] + YNR019W_COP_coated [cytoplasm] → H+ [cytoplasm] + phosphate [cytoplasm] + GDP [cytoplasm] + YNR019W [Golgi]. YNR019W_COPII_common_ERGLA_Ypt1p_Uso1p_bug1p_Bet3p_Bet5p_Trs20p_Trs23p_Trs31p_Trs33p COPII fusion, no gene assigned.
- 2 H2O [cytoplasm] + 2 GTP [cytoplasm] + YNR019W_mature [Golgi] → 2 H+ [cytoplasm] + 2 phosphate [cytoplasm] + 2 GDP [cytoplasm] + YNR019W_mature_COPI_G1 [cytoplasm]. YNR019W mature GLER COPI formation Arf1p Gea1p Gea2p Rer1p Erd2p Cop1p Sec26p Sec27p Sec21p Ret2p Sec28p Ret3p, no gene assigned.
- YNR019W_mature_COPI_G1 [cytoplasm] → YNR019W_mature [endoplasmic reticulum]. YNR019W mature GLER COPI uncoating and fission Rer1p Ret2p Cop1p Sec27p Sec21p Bet1p, no gene assigned.
- YNR019W_mature [endoplasmic reticulum] → YNR019W_folding [endoplasmic reticulum membrane]. YNR019W_mature_GLER3_final demand, no gene assigned.
- YNR019W_folding [endoplasmic reticulum membrane] → r_0127_2_fwd_complex [cytoplasm]. r_0127_2_fwd_complex_formation, no gene assigned.
- YNR019W_folding [endoplasmic reticulum membrane] → r_0127_2_rvs_complex [cytoplasm]. r_0127_2_rvs_complex_formation, no gene assigned.
- YNR019W_folding [endoplasmic reticulum membrane] → r_0132_2_fwd_complex [cytoplasm]. r_0132_2_fwd_complex_formation, no gene assigned.
- YNR019W_folding [endoplasmic reticulum membrane] → r_0132_2_rvs_complex [cytoplasm]. r_0132_2_rvs_complex_formation, no gene assigned.
- YNR019W_folding [endoplasmic reticulum membrane] → r_2368_2_complex [cytoplasm]. r_2368_2_complex_formation, no gene assigned.
- YNR019W_folding [endoplasmic reticulum membrane] → r_2369_2_complex [cytoplasm]. r_2369_2_complex_formation, no gene assigned.
- YNR019W_folding [endoplasmic reticulum membrane] → r_2370_2_complex [cytoplasm]. r_2370_2_complex_formation, no gene assigned.
- YNR019W_folding [endoplasmic reticulum membrane] → r_2371_2_complex [cytoplasm]. r_2371_2_complex_formation, no gene assigned.
- YNR019W_folding [endoplasmic reticulum membrane] → r_2372_2_complex [cytoplasm]. r_2372_2_complex_formation, no gene assigned.
- YNR019W_folding [endoplasmic reticulum membrane] → r_2373_2_complex [cytoplasm]. r_2373_2_complex_formation, no gene assigned.
- YNR019W_folding [endoplasmic reticulum membrane] → r_2374_2_complex [cytoplasm]. r_2374_2_complex_formation, no gene assigned.
- YNR019W_folding [endoplasmic reticulum membrane] → r_2375_2_complex [cytoplasm]. r_2375_2_complex_formation, no gene assigned.
- YNR019W_folding [endoplasmic reticulum membrane] → r_2376_2_complex [cytoplasm]. r_2376_2_complex_formation, no gene assigned.
- YNR019W_folding [endoplasmic reticulum membrane] → r_2377_2_complex [cytoplasm]. r_2377_2_complex_formation, no gene assigned.
- YNR019W_folding [endoplasmic reticulum membrane] → r_2378_2_complex [cytoplasm]. r_2378_2_complex_formation, no gene assigned.
- YNR019W_folding [endoplasmic reticulum membrane] → r_2379_2_complex [cytoplasm]. r_2379_2_complex_formation, no gene assigned.
- YNR019W_folding [endoplasmic reticulum membrane] → r_2380_2_complex [cytoplasm]. r_2380_2_complex_formation, no gene assigned.
- YNR019W_folding [endoplasmic reticulum membrane] → r_2381_2_complex [cytoplasm]. r_2381_2_complex_formation, no gene assigned.
- YNR019W_folding [endoplasmic reticulum membrane] → r_2382_2_complex [cytoplasm]. r_2382_2_complex_formation, no gene assigned.
- YNR019W_folding [endoplasmic reticulum membrane] → r_2383_2_complex [cytoplasm]. r_2383_2_complex_formation, no gene assigned.
- YNR019W_folding [endoplasmic reticulum membrane] → r_2384_2_complex [cytoplasm]. r_2384_2_complex_formation, no gene assigned.
- YNR019W_folding [endoplasmic reticulum membrane] → r_2385_2_complex [cytoplasm]. r_2385_2_complex_formation, no gene assigned.
- YNR019W_folding [endoplasmic reticulum membrane] → r_2386_2_complex [cytoplasm]. r_2386_2_complex_formation, no gene assigned.
- YNR019W_folding [endoplasmic reticulum membrane] → r_2387_2_complex [cytoplasm]. r_2387_2_complex_formation, no gene assigned.
- YNR019W_folding [endoplasmic reticulum membrane] → r_2388_2_complex [cytoplasm]. r_2388_2_complex_formation, no gene assigned.
- YNR019W_folding [endoplasmic reticulum membrane] → r_2389_2_complex [cytoplasm]. r_2389_2_complex_formation, no gene assigned.
- YNR019W_folding [endoplasmic reticulum membrane] → r_2390_2_complex [cytoplasm]. r_2390_2_complex_formation, no gene assigned.
- YNR019W_folding [endoplasmic reticulum membrane] → r_2391_2_complex [cytoplasm]. r_2391_2_complex_formation, no gene assigned.
- YNR019W_folding [endoplasmic reticulum membrane] → r_2392_2_complex [cytoplasm]. r_2392_2_complex_formation, no gene assigned.
- YNR019W_folding [endoplasmic reticulum membrane] → r_2393_2_complex [cytoplasm]. r_2393_2_complex_formation, no gene assigned.
- YNR019W_folding [endoplasmic reticulum membrane] → r_2394_2_complex [cytoplasm]. r_2394_2_complex_formation, no gene assigned.
- YNR019W_folding [endoplasmic reticulum membrane] → r_2395_2_complex [cytoplasm]. r_2395_2_complex_formation, no gene assigned.
- YNR019W_folding [endoplasmic reticulum membrane] → r_2396_2_complex [cytoplasm]. r_2396_2_complex_formation, no gene assigned.
- YNR019W_folding [endoplasmic reticulum membrane] → r_2397_2_complex [cytoplasm]. r_2397_2_complex_formation, no gene assigned.
- YNR019W_folding [endoplasmic reticulum membrane] → r_2398_2_complex [cytoplasm]. r_2398_2_complex_formation, no gene assigned.
- YNR019W_folding [endoplasmic reticulum membrane] → r_2399_2_complex [cytoplasm]. r_2399_2_complex_formation, no gene assigned.
- H2O [cytoplasm] + YNR030W_translocate_3 [cytoplasm] → YNR030W [endoplasmic reticulum] + YNR030W_sp [endoplasmic reticulum]. YNR030W Signal peptidase, no gene assigned.
- YNR030W_sp [endoplasmic reticulum] → YNR030W_sp [cytoplasm]. YNR030W_export sp to cytosol, no gene assigned.
- 8 Ubiquitin_for_Transfer [cytoplasm] + YNR030W_misf_G5 [endoplasmic reticulum] → 8 Ubiquitin [cytoplasm] + YNR030W_misf_G6 [cytoplasm]. YNR030W_ERADM_sec_Sbh1p_Sss1p_Ssh1p_Cdc48p_Ubx2p_Ufd1p_Npl4p_complex, no gene assigned.
- YNR030W_COP_coated [endoplasmic reticulum] → YNR030W_COP_coated [cytoplasm]. YNR030W_COPII_common_ERGLA_Sec12p_Sar1p_Sec23p_Sec24p_Erv29p COPII formation, no gene assigned.
- H2O [cytoplasm] + GTP [cytoplasm] + YNR030W_COP_coated [cytoplasm] → H+ [cytoplasm] + phosphate [cytoplasm] + GDP [cytoplasm] + YNR030W [Golgi]. YNR030W_COPII_common_ERGLA_Ypt1p_Uso1p_bug1p_Bet3p_Bet5p_Trs20p_Trs23p_Trs31p_Trs33p COPII fusion, no gene assigned.
- 2 H2O [cytoplasm] + 2 GTP [cytoplasm] + YNR030W_mature [Golgi] → 2 H+ [cytoplasm] + 2 phosphate [cytoplasm] + 2 GDP [cytoplasm] + YNR030W_mature_COPI_G1 [cytoplasm]. YNR030W mature GLER COPI formation Arf1p Gea1p Gea2p Rer1p Erd2p Cop1p Sec26p Sec27p Sec21p Ret2p Sec28p Ret3p, no gene assigned.
- YNR030W_mature_COPI_G1 [cytoplasm] → YNR030W_mature [endoplasmic reticulum]. YNR030W mature GLER COPI uncoating and fission Rer1p Ret2p Cop1p Sec27p Sec21p Bet1p, no gene assigned.
- YNR030W_mature [endoplasmic reticulum] → YNR030W_folding [endoplasmic reticulum membrane]. YNR030W_mature_GLER3_final demand, no gene assigned.
- YNR030W_folding [endoplasmic reticulum membrane] → r_4316_fwd_complex [cytoplasm]. r_4316_fwd_complex_formation, no gene assigned.
- YNR030W_folding [endoplasmic reticulum membrane] → r_4316_rvs_complex [cytoplasm]. r_4316_rvs_complex_formation, no gene assigned.
- YNR030W_folding [endoplasmic reticulum membrane] → r_4684_fwd_complex [cytoplasm]. r_4684_fwd_complex_formation, no gene assigned.
- YNR030W_folding [endoplasmic reticulum membrane] → r_4684_rvs_complex [cytoplasm]. r_4684_rvs_complex_formation, no gene assigned.
- YNR041C_peptide [cytoplasm] → YNR041C_peptide [mitochondrion]. Importing YNR041C into m, no gene assigned.
- YNR041C_subunit [mitochondrion] → YNR041C_subunit [cytoplasm]. export YNR041C subunit from m, no gene assigned.
- 14 H2O [cytoplasm] + 14 ATP [cytoplasm] + YNR056C_translocate_3 [cytoplasm] → 14 H+ [cytoplasm] + 14 phosphate [cytoplasm] + 14 ADP [cytoplasm] + YNR056C [endoplasmic reticulum]. YNR056C_Post_translation_PSTA_sec_BIP_NEFS_complex, no gene assigned.
- 8 Ubiquitin_for_Transfer [cytoplasm] + YNR056C_misf_G5 [endoplasmic reticulum] → 8 Ubiquitin [cytoplasm] + YNR056C_misf_G6 [cytoplasm]. YNR056C_Survaliancecplx formation of misfoled protein_Yos9p_Hrd1p_Hrd3p, no gene assigned.
- YNR056C_COP_coated [endoplasmic reticulum] → YNR056C_COP_coated [cytoplasm]. YNR056C_COPII_common_ERGLA_Sec12p_Sar1p_Sec23p_Sec24p_Erv29p COPII formation, no gene assigned.
- H2O [cytoplasm] + GTP [cytoplasm] + YNR056C_COP_coated [cytoplasm] → H+ [cytoplasm] + phosphate [cytoplasm] + GDP [cytoplasm] + YNR056C [Golgi]. YNR056C_COPII_common_ERGLA_Ypt1p_Uso1p_bug1p_Bet3p_Bet5p_Trs20p_Trs23p_Trs31p_Trs33p COPII fusion, no gene assigned.
- H2O [cytoplasm] + GTP [cytoplasm] + YNR056C_mature [Golgi] → H+ [cytoplasm] + phosphate [cytoplasm] + GDP [cytoplasm] + YNR056C_folding [cell envelope]. YNR056C mature LDSV Arf1p Sec3p Sec5p Sec6p Sec8p Sec10p Sec15p Exo70p Exo84p Sec4p Chc1p Clc1p, no gene assigned.
- YNR056C_folding [cell envelope] → r_1104_fwd_complex [cytoplasm]. r_1104_fwd_complex_formation, no gene assigned.
- YNR056C_folding [cell envelope] → r_1104_rvs_complex [cytoplasm]. r_1104_rvs_complex_formation, no gene assigned.
- H2O [cytoplasm] + YNR060W_translocate_3 [cytoplasm] → YNR060W [endoplasmic reticulum] + YNR060W_sp [endoplasmic reticulum]. YNR060W Signal peptidase, no gene assigned.
- YNR060W_sp [endoplasmic reticulum] → YNR060W_sp [cytoplasm]. YNR060W_export sp to cytosol, no gene assigned.
- 8 Ubiquitin_for_Transfer [cytoplasm] + YNR060W_M9_misf_G5 [endoplasmic reticulum] → 8 Ubiquitin [cytoplasm] + YNR060W_M9_misf_G6 [cytoplasm]. YNR060W_M9_Survaliancecplx formation of misfoled protein_Yos9p_Hrd1p_Hrd3p, no gene assigned.
- YNR060W_M9_misf_G6 [cytoplasm] → 12 N-acetyl-alpha-D-glucosamine 1-phosphate [cytoplasm] + 42 D-mannose [endoplasmic reticulum] + YNR060W_misfolding [cytoplasm]. YNR060W M9 ERAD sec Dsk2p Rad23p Png1p Uba1p complex, no gene assigned.
- YNR060W_M8_COP_coated [endoplasmic reticulum] → YNR060W_M8_COP_coated [cytoplasm]. YNR060W_M8_COPII_common_ERGLA_Sec12p_Sar1p_Sec23p_Sec24p_Erv29p COPII formation, no gene assigned.
- H2O [cytoplasm] + GTP [cytoplasm] + YNR060W_M8_COP_coated [cytoplasm] → H+ [cytoplasm] + phosphate [cytoplasm] + GDP [cytoplasm] + YNR060W_M8 [Golgi]. YNR060W_M8_COPII_common_ERGLA_Ypt1p_Uso1p_bug1p_Bet3p_Bet5p_Trs20p_Trs23p_Trs31p_Trs33p COPII fusion, no gene assigned.
- H2O [cytoplasm] + GTP [cytoplasm] + YNR060W_M8_GNG_G4_mature [Golgi] → H+ [cytoplasm] + phosphate [cytoplasm] + GDP [cytoplasm] + YNR060W_folding [cell envelope]. YNR060W M8 GNG G4 mature LDSV Arf1p Sec3p Sec5p Sec6p Sec8p Sec10p Sec15p Exo70p Exo84p Sec4p Chc1p Clc1p, no gene assigned.
- YNR060W_folding [cell envelope] → r_4275_4_fwd_complex [cytoplasm]. r_4275_4_fwd_complex_formation, no gene assigned.
- YNR060W_folding [cell envelope] → r_4275_4_rvs_complex [cytoplasm]. r_4275_4_rvs_complex_formation, no gene assigned.
- H2O [cytoplasm] + YNR067C_translocate_3 [cytoplasm] → YNR067C [endoplasmic reticulum] + YNR067C_sp [endoplasmic reticulum]. YNR067C Signal peptidase, no gene assigned.
- YNR067C_sp [endoplasmic reticulum] → YNR067C_sp [cytoplasm]. YNR067C_export sp to cytosol, no gene assigned.
- 8 Ubiquitin_for_Transfer [cytoplasm] + YNR067C_M9_misf_G5 [endoplasmic reticulum] → 8 Ubiquitin [cytoplasm] + YNR067C_M9_misf_G6 [cytoplasm]. YNR067C_M9_Survaliancecplx formation of misfoled protein_Yos9p_Hrd1p_Hrd3p, no gene assigned.
- YNR067C_M9_misf_G6 [cytoplasm] → 20 N-acetyl-alpha-D-glucosamine 1-phosphate [cytoplasm] + 70 D-mannose [endoplasmic reticulum] + YNR067C_misfolding [cytoplasm]. YNR067C M9 ERAD sec Dsk2p Rad23p Png1p Uba1p complex, no gene assigned.
- YNR067C_M8_COP_coated [endoplasmic reticulum] → YNR067C_M8_COP_coated [cytoplasm]. YNR067C_M8_COPII_common_ERGLA_Sec12p_Sar1p_Sec23p_Sec24p_Erv29p COPII formation, no gene assigned.
- H2O [cytoplasm] + GTP [cytoplasm] + YNR067C_M8_COP_coated [cytoplasm] → H+ [cytoplasm] + phosphate [cytoplasm] + GDP [cytoplasm] + YNR067C_M8 [Golgi]. YNR067C_M8_COPII_common_ERGLA_Ypt1p_Uso1p_bug1p_Bet3p_Bet5p_Trs20p_Trs23p_Trs31p_Trs33p COPII fusion, no gene assigned.
- H2O [cytoplasm] + GTP [cytoplasm] + YNR067C_M8_GNG_G4_mature [Golgi] → H+ [cytoplasm] + phosphate [cytoplasm] + GDP [cytoplasm] + YNR067C_M8_GNG_G4_mature [cell envelope]. YNR067C M8 GNG G4 mature HDSVI Arf1p Pep12p Swa2p Chc1p Clc1p Apl4p Apl2p Apm1p Aps1p, no gene assigned.
- H2O [cytoplasm] + GTP [cytoplasm] + YNR067C_M8_GNG_G4_mature [cell envelope] → H+ [cytoplasm] + phosphate [cytoplasm] + GDP [cytoplasm] + YNR067C_folding [extracellular]. YNR067C M8 GNG G4 mature HDSVII Vps1p Chc1p Clc1p, no gene assigned.
- YNR067C_folding [extracellular] → r_0370_4_complex [cytoplasm]. r_0370_4_complex_formation, no gene assigned.
- 14 H2O [cytoplasm] + 14 ATP [cytoplasm] + YNR072W_translocate_3 [cytoplasm] → 14 H+ [cytoplasm] + 14 phosphate [cytoplasm] + 14 ADP [cytoplasm] + YNR072W [endoplasmic reticulum]. YNR072W_Post_translation_PSTA_sec_BIP_NEFS_complex, no gene assigned.
- 8 Ubiquitin_for_Transfer [cytoplasm] + YNR072W_misf_G5 [endoplasmic reticulum] → 8 Ubiquitin [cytoplasm] + YNR072W_misf_G6 [cytoplasm]. YNR072W_Survaliancecplx formation of misfoled protein_Yos9p_Hrd1p_Hrd3p, no gene assigned.
- YNR072W_COP_coated [endoplasmic reticulum] → YNR072W_COP_coated [cytoplasm]. YNR072W_COPII_common_ERGLA_Sec12p_Sar1p_Sec23p_Sec24p_Erv29p COPII formation, no gene assigned.
- H2O [cytoplasm] + GTP [cytoplasm] + YNR072W_COP_coated [cytoplasm] → H+ [cytoplasm] + phosphate [cytoplasm] + GDP [cytoplasm] + YNR072W [Golgi]. YNR072W_COPII_common_ERGLA_Ypt1p_Uso1p_bug1p_Bet3p_Bet5p_Trs20p_Trs23p_Trs31p_Trs33p COPII fusion, no gene assigned.
- H2O [cytoplasm] + GTP [cytoplasm] + YNR072W_mature [Golgi] → H+ [cytoplasm] + phosphate [cytoplasm] + GDP [cytoplasm] + YNR072W_folding [cell envelope]. YNR072W mature LDSV Arf1p Sec3p Sec5p Sec6p Sec8p Sec10p Sec15p Exo70p Exo84p Sec4p Chc1p Clc1p, no gene assigned.
- YNR072W_folding [cell envelope] → r_1134_14_complex [cytoplasm]. r_1134_14_complex_formation, no gene assigned.
- YNR072W_folding [cell envelope] → r_1139_14_complex [cytoplasm]. r_1139_14_complex_formation, no gene assigned.
- YNR072W_folding [cell envelope] → r_1166_18_complex [cytoplasm]. r_1166_18_complex_formation, no gene assigned.
- YNR072W_folding [cell envelope] → r_1717_4_fwd_complex [cytoplasm]. r_1717_4_fwd_complex_formation, no gene assigned.
- YNR072W_folding [cell envelope] → r_1717_4_rvs_complex [cytoplasm]. r_1717_4_rvs_complex_formation, no gene assigned.
- YNR072W_folding [cell envelope] → r_1908_4_fwd_complex [cytoplasm]. r_1908_4_fwd_complex_formation, no gene assigned.
- YNR072W_folding [cell envelope] → r_1908_4_rvs_complex [cytoplasm]. r_1908_4_rvs_complex_formation, no gene assigned.
- YNR072W_folding [cell envelope] → r_1910_14_fwd_complex [cytoplasm]. r_1910_14_fwd_complex_formation, no gene assigned.
- YNR072W_folding [cell envelope] → r_1910_14_rvs_complex [cytoplasm]. r_1910_14_rvs_complex_formation, no gene assigned.
- YNR072W_folding [cell envelope] → r_4395_14_fwd_complex [cytoplasm]. r_4395_14_fwd_complex_formation, no gene assigned.
- YNR072W_folding [cell envelope] → r_4395_14_rvs_complex [cytoplasm]. r_4395_14_rvs_complex_formation, no gene assigned.
- H2O [cytoplasm] + YOL011W_translocate_3 [cytoplasm] → YOL011W [endoplasmic reticulum] + YOL011W_sp [endoplasmic reticulum]. YOL011W Signal peptidase, no gene assigned.
- YOL011W_sp [endoplasmic reticulum] → YOL011W_sp [cytoplasm]. YOL011W_export sp to cytosol, no gene assigned.
- YOL011W_GPI_G1 [endoplasmic reticulum] → palmitate [endoplasmic reticulum membrane] + YOL011W_GPI_G2 [endoplasmic reticulum]. YOL011W_GPI_removes the acyl chain from the inositol_Bst1p, no gene assigned.
- 8 Ubiquitin_for_Transfer [cytoplasm] + YOL011W_GPI_G6_M9_misf_G5 [endoplasmic reticulum] → 8 Ubiquitin [cytoplasm] + YOL011W_GPI_G6_M9_misf_G6 [cytoplasm]. YOL011W_GPI_G6_M9_Survaliancecplx formation of misfoled protein_Yos9p_Hrd1p_Hrd3p, no gene assigned.
- YOL011W_GPI_G6_M9_misf_G6 [cytoplasm] → 28 N-acetyl-alpha-D-glucosamine 1-phosphate [cytoplasm] + 98 D-mannose [endoplasmic reticulum] + YOL011W_misfolding [cytoplasm]. YOL011W GPI G6 M9 ERAD sec Dsk2p Rad23p Png1p Uba1p complex, no gene assigned.
- YOL011W_GPI_G6_M8_GPI_G1_COP [endoplasmic reticulum] → YOL011W_GPI_G6_M8_GPI_G2_COP [cytoplasm]. YOL011W_GPI_G6_M8_COPII_GPI_ERGLB_Sec13p_Sec31p_Sec16p_Sed4p_Sec5p_Sec17p COPII formation, no gene assigned.
- H2O [cytoplasm] + GTP [cytoplasm] + YOL011W_GPI_G6_M8_GPI_G2_COP [cytoplasm] → H+ [cytoplasm] + phosphate [cytoplasm] + GDP [cytoplasm] + YOL011W_GPI_G6_M8 [Golgi]. YOL011W_GPI_G6_M8_COPII_GPI_ERGLB_Ypt1p_Uso1p_bug1p_Bet3p_Bet5p_Trs20p_Trs23p_Trs31p_Trs33p COPII fusion, no gene assigned.
- H2O [cytoplasm] + GTP [cytoplasm] + YOL011W_GPI_G6_M8_GNG_G4_mature [Golgi] → H+ [cytoplasm] + phosphate [cytoplasm] + GDP [cytoplasm] + YOL011W_folding [cell envelope]. YOL011W GPI G6 M8 GNG G4 mature LDSV Arf1p Sec3p Sec5p Sec6p Sec8p Sec10p Sec15p Exo70p Exo84p Sec4p Chc1p Clc1p, no gene assigned.
- YOL011W_folding [cell envelope] → r_3058_2_complex [cytoplasm]. r_3058_2_complex_formation, no gene assigned.
- YOL011W_folding [cell envelope] → r_3059_2_complex [cytoplasm]. r_3059_2_complex_formation, no gene assigned.
- YOL011W_folding [cell envelope] → r_3060_2_complex [cytoplasm]. r_3060_2_complex_formation, no gene assigned.
- YOL011W_folding [cell envelope] → r_3061_2_complex [cytoplasm]. r_3061_2_complex_formation, no gene assigned.
- YOL011W_folding [cell envelope] → r_3062_2_complex [cytoplasm]. r_3062_2_complex_formation, no gene assigned.
- YOL011W_folding [cell envelope] → r_3063_2_complex [cytoplasm]. r_3063_2_complex_formation, no gene assigned.
- YOL011W_folding [cell envelope] → r_3064_2_complex [cytoplasm]. r_3064_2_complex_formation, no gene assigned.
- YOL011W_folding [cell envelope] → r_3065_2_complex [cytoplasm]. r_3065_2_complex_formation, no gene assigned.
- YOL011W_folding [cell envelope] → r_3066_2_complex [cytoplasm]. r_3066_2_complex_formation, no gene assigned.
- YOL011W_folding [cell envelope] → r_3067_2_complex [cytoplasm]. r_3067_2_complex_formation, no gene assigned.
- YOL011W_folding [cell envelope] → r_3068_2_complex [cytoplasm]. r_3068_2_complex_formation, no gene assigned.
- YOL011W_folding [cell envelope] → r_3069_2_complex [cytoplasm]. r_3069_2_complex_formation, no gene assigned.
- YOL011W_folding [cell envelope] → r_3070_complex [cytoplasm]. r_3070_complex_formation, no gene assigned.
- YOL011W_folding [cell envelope] → r_3071_complex [cytoplasm]. r_3071_complex_formation, no gene assigned.
- YOL011W_folding [cell envelope] → r_3072_complex [cytoplasm]. r_3072_complex_formation, no gene assigned.
- YOL011W_folding [cell envelope] → r_3073_complex [cytoplasm]. r_3073_complex_formation, no gene assigned.
- YOL011W_folding [cell envelope] → r_3074_complex [cytoplasm]. r_3074_complex_formation, no gene assigned.
- YOL011W_folding [cell envelope] → r_3075_complex [cytoplasm]. r_3075_complex_formation, no gene assigned.
- YOL011W_folding [cell envelope] → r_3076_complex [cytoplasm]. r_3076_complex_formation, no gene assigned.
- YOL011W_folding [cell envelope] → r_3077_complex [cytoplasm]. r_3077_complex_formation, no gene assigned.
- YOL011W_folding [cell envelope] → r_3078_complex [cytoplasm]. r_3078_complex_formation, no gene assigned.
- YOL011W_folding [cell envelope] → r_3079_complex [cytoplasm]. r_3079_complex_formation, no gene assigned.
- YOL011W_folding [cell envelope] → r_3080_complex [cytoplasm]. r_3080_complex_formation, no gene assigned.
- YOL011W_folding [cell envelope] → r_3081_complex [cytoplasm]. r_3081_complex_formation, no gene assigned.
- 15 H2O [cytoplasm] + 15 ATP [cytoplasm] + YOL020W_translocate_3 [cytoplasm] → 15 H+ [cytoplasm] + 15 phosphate [cytoplasm] + 15 ADP [cytoplasm] + YOL020W [endoplasmic reticulum]. YOL020W_Post_translation_PSTA_sec_BIP_NEFS_complex, no gene assigned.
- 8 Ubiquitin_for_Transfer [cytoplasm] + YOL020W_misf_G5 [endoplasmic reticulum] → 8 Ubiquitin [cytoplasm] + YOL020W_misf_G6 [cytoplasm]. YOL020W_Survaliancecplx formation of misfoled protein_Yos9p_Hrd1p_Hrd3p, no gene assigned.
- YOL020W_COP_coated [endoplasmic reticulum] → YOL020W_COP_coated [cytoplasm]. YOL020W_COPII_common_ERGLA_Sec12p_Sar1p_Sec23p_Sec24p_Erv29p COPII formation, no gene assigned.
- H2O [cytoplasm] + GTP [cytoplasm] + YOL020W_COP_coated [cytoplasm] → H+ [cytoplasm] + phosphate [cytoplasm] + GDP [cytoplasm] + YOL020W [Golgi]. YOL020W_COPII_common_ERGLA_Ypt1p_Uso1p_bug1p_Bet3p_Bet5p_Trs20p_Trs23p_Trs31p_Trs33p COPII fusion, no gene assigned.
- H2O [cytoplasm] + GTP [cytoplasm] + YOL020W_mature [Golgi] → H+ [cytoplasm] + phosphate [cytoplasm] + GDP [cytoplasm] + YOL020W_folding [cell envelope]. YOL020W mature LDSV Arf1p Sec3p Sec5p Sec6p Sec8p Sec10p Sec15p Exo70p Exo84p Sec4p Chc1p Clc1p, no gene assigned.
- YOL020W_folding [cell envelope] → r_1173_3_fwd_complex [cytoplasm]. r_1173_3_fwd_complex_formation, no gene assigned.
- YOL020W_folding [cell envelope] → r_1173_3_rvs_complex [cytoplasm]. r_1173_3_rvs_complex_formation, no gene assigned.
- YOL020W_folding [cell envelope] → r_1183_5_fwd_complex [cytoplasm]. r_1183_5_fwd_complex_formation, no gene assigned.
- YOL020W_folding [cell envelope] → r_1183_5_rvs_complex [cytoplasm]. r_1183_5_rvs_complex_formation, no gene assigned.
- YOL020W_folding [cell envelope] → r_1192_7_fwd_complex [cytoplasm]. r_1192_7_fwd_complex_formation, no gene assigned.
- YOL020W_folding [cell envelope] → r_1192_7_rvs_complex [cytoplasm]. r_1192_7_rvs_complex_formation, no gene assigned.
- YOL020W_folding [cell envelope] → r_1215_5_fwd_complex [cytoplasm]. r_1215_5_fwd_complex_formation, no gene assigned.
- YOL020W_folding [cell envelope] → r_1215_5_rvs_complex [cytoplasm]. r_1215_5_rvs_complex_formation, no gene assigned.
- YOL020W_folding [cell envelope] → r_1219_5_fwd_complex [cytoplasm]. r_1219_5_fwd_complex_formation, no gene assigned.
- YOL020W_folding [cell envelope] → r_1219_5_rvs_complex [cytoplasm]. r_1219_5_rvs_complex_formation, no gene assigned.
- YOL020W_folding [cell envelope] → r_1223_6_fwd_complex [cytoplasm]. r_1223_6_fwd_complex_formation, no gene assigned.
- YOL020W_folding [cell envelope] → r_1223_6_rvs_complex [cytoplasm]. r_1223_6_rvs_complex_formation, no gene assigned.
- YOL033W_peptide [cytoplasm] → YOL033W_peptide [mitochondrion]. Importing YOL033W into m, no gene assigned.
- YOL033W_subunit [mitochondrion] → YOL033W_subunit [cytoplasm]. export YOL033W subunit from m, no gene assigned.
- YOL052C_peptide [cytoplasm] → YOL052C_peptide [nucleus]. Importing YOL052C into n, no gene assigned.
- YOL052C_subunit [nucleus] → YOL052C_subunit [cytoplasm]. export YOL052C subunit from n, no gene assigned.
- 10 H2O [cytoplasm] + 10 ATP [cytoplasm] + YOL065C_translocate_3 [cytoplasm] → 10 H+ [cytoplasm] + 10 phosphate [cytoplasm] + 10 ADP [cytoplasm] + YOL065C [endoplasmic reticulum]. YOL065C_Post_translation_PSTA_sec_BIP_NEFS_complex, no gene assigned.
- 8 Ubiquitin_for_Transfer [cytoplasm] + YOL065C_misf_G5 [endoplasmic reticulum] → 8 Ubiquitin [cytoplasm] + YOL065C_misf_G6 [cytoplasm]. YOL065C_Survaliancecplx formation of misfoled protein_Yos9p_Hrd1p_Hrd3p, no gene assigned.
- YOL065C_COP_coated [endoplasmic reticulum] → YOL065C_COP_coated [cytoplasm]. YOL065C_COPII_common_ERGLA_Sec12p_Sar1p_Sec23p_Sec24p_Erv29p COPII formation, no gene assigned.
- H2O [cytoplasm] + GTP [cytoplasm] + YOL065C_COP_coated [cytoplasm] → H+ [cytoplasm] + phosphate [cytoplasm] + GDP [cytoplasm] + YOL065C [Golgi]. YOL065C_COPII_common_ERGLA_Ypt1p_Uso1p_bug1p_Bet3p_Bet5p_Trs20p_Trs23p_Trs31p_Trs33p COPII fusion, no gene assigned.
- 2 H2O [cytoplasm] + 2 GTP [cytoplasm] + YOL065C_mature [Golgi] → 2 H+ [cytoplasm] + 2 phosphate [cytoplasm] + 2 GDP [cytoplasm] + YOL065C_mature_COPI_G1 [cytoplasm]. YOL065C mature GLER COPI formation Arf1p Gea1p Gea2p Rer1p Erd2p Cop1p Sec26p Sec27p Sec21p Ret2p Sec28p Ret3p, no gene assigned.
- YOL065C_mature_COPI_G1 [cytoplasm] → YOL065C_mature [endoplasmic reticulum]. YOL065C mature GLER COPI uncoating and fission Rer1p Ret2p Cop1p Sec27p Sec21p Bet1p, no gene assigned.
- YOL065C_mature [endoplasmic reticulum] → YOL065C_folding [endoplasmic reticulum membrane]. YOL065C_mature_GLER3_final demand, no gene assigned.
- YOL065C_folding [endoplasmic reticulum membrane] → r_3208_complex [cytoplasm]. r_3208_complex_formation, no gene assigned.
- YOL065C_folding [endoplasmic reticulum membrane] → r_3209_complex [cytoplasm]. r_3209_complex_formation, no gene assigned.
- YOL065C_folding [endoplasmic reticulum membrane] → r_3210_complex [cytoplasm]. r_3210_complex_formation, no gene assigned.
- YOL065C_folding [endoplasmic reticulum membrane] → r_3211_complex [cytoplasm]. r_3211_complex_formation, no gene assigned.
- YOL065C_folding [endoplasmic reticulum membrane] → r_3212_complex [cytoplasm]. r_3212_complex_formation, no gene assigned.
- YOL065C_folding [endoplasmic reticulum membrane] → r_3213_complex [cytoplasm]. r_3213_complex_formation, no gene assigned.
- YOL065C_folding [endoplasmic reticulum membrane] → r_3214_complex [cytoplasm]. r_3214_complex_formation, no gene assigned.
- YOL065C_folding [endoplasmic reticulum membrane] → r_3215_complex [cytoplasm]. r_3215_complex_formation, no gene assigned.
- YOL068C_peptide [cytoplasm] → YOL068C_peptide [nucleus]. Importing YOL068C into n, no gene assigned.
- YOL068C_subunit [nucleus] → YOL068C_subunit [cytoplasm]. export YOL068C subunit from n, no gene assigned.
- 32 H2O [cytoplasm] + 32 ATP [cytoplasm] + YOL075C_translocate_3 [cytoplasm] → 32 H+ [cytoplasm] + 32 phosphate [cytoplasm] + 32 ADP [cytoplasm] + YOL075C [endoplasmic reticulum]. YOL075C_Post_translation_PSTA_sec_BIP_NEFS_complex, no gene assigned.
- 8 Ubiquitin_for_Transfer [cytoplasm] + YOL075C_M9_misf_G5 [endoplasmic reticulum] → 8 Ubiquitin [cytoplasm] + YOL075C_M9_misf_G6 [cytoplasm]. YOL075C_M9_Survaliancecplx formation of misfoled protein_Yos9p_Hrd1p_Hrd3p, no gene assigned.
- YOL075C_M9_misf_G6 [cytoplasm] → 18 N-acetyl-alpha-D-glucosamine 1-phosphate [cytoplasm] + 63 D-mannose [endoplasmic reticulum] + YOL075C_misfolding [cytoplasm]. YOL075C M9 ERAD sec Dsk2p Rad23p Png1p Uba1p complex, no gene assigned.
- YOL075C_M8_COP_coated [endoplasmic reticulum] → YOL075C_M8_COP_coated [cytoplasm]. YOL075C_M8_COPII_common_ERGLA_Sec12p_Sar1p_Sec23p_Sec24p_Erv29p COPII formation, no gene assigned.
- H2O [cytoplasm] + GTP [cytoplasm] + YOL075C_M8_COP_coated [cytoplasm] → H+ [cytoplasm] + phosphate [cytoplasm] + GDP [cytoplasm] + YOL075C_M8 [Golgi]. YOL075C_M8_COPII_common_ERGLA_Ypt1p_Uso1p_bug1p_Bet3p_Bet5p_Trs20p_Trs23p_Trs31p_Trs33p COPII fusion, no gene assigned.
- H2O [cytoplasm] + GTP [cytoplasm] + YOL075C_M8_GNG_G4_mature [Golgi] → H+ [cytoplasm] + phosphate [cytoplasm] + GDP [cytoplasm] + YOL075C_folding [cell envelope]. YOL075C M8 GNG G4 mature LDSV Arf1p Sec3p Sec5p Sec6p Sec8p Sec10p Sec15p Exo70p Exo84p Sec4p Chc1p Clc1p, no gene assigned.
- YOL075C_folding [cell envelope] → r_4225_2_fwd_complex [cytoplasm]. r_4225_2_fwd_complex_formation, no gene assigned.
- YOL075C_folding [cell envelope] → r_4225_2_rvs_complex [cytoplasm]. r_4225_2_rvs_complex_formation, no gene assigned.
- YOL077W_A_peptide [cytoplasm] → YOL077W_A_peptide [mitochondrion]. Importing YOL077W_A into m, no gene assigned.
- YOL077W_A_subunit [mitochondrion] → YOL077W_A_subunit [cytoplasm]. export YOL077W_A subunit from m, no gene assigned.
- 8 H2O [cytoplasm] + 8 ATP [cytoplasm] + YOL092W_translocate_3 [cytoplasm] → 8 H+ [cytoplasm] + 8 phosphate [cytoplasm] + 8 ADP [cytoplasm] + YOL092W [endoplasmic reticulum]. YOL092W_Post_translation_PSTA_sec_BIP_NEFS_complex, no gene assigned.
- 8 Ubiquitin_for_Transfer [cytoplasm] + YOL092W_M9_misf_G5 [endoplasmic reticulum] → 8 Ubiquitin [cytoplasm] + YOL092W_M9_misf_G6 [cytoplasm]. YOL092W_M9_Survaliancecplx formation of misfoled protein_Yos9p_Hrd1p_Hrd3p, no gene assigned.
- YOL092W_M9_misf_G6 [cytoplasm] → 6 N-acetyl-alpha-D-glucosamine 1-phosphate [cytoplasm] + 21 D-mannose [endoplasmic reticulum] + YOL092W_misfolding [cytoplasm]. YOL092W M9 ERAD sec Dsk2p Rad23p Png1p Uba1p complex, no gene assigned.
- YOL092W_M8_COP_coated [endoplasmic reticulum] → YOL092W_M8_COP_coated [cytoplasm]. YOL092W_M8_COPII_common_ERGLA_Sec12p_Sar1p_Sec23p_Sec24p_Erv29p COPII formation, no gene assigned.
- H2O [cytoplasm] + GTP [cytoplasm] + YOL092W_M8_COP_coated [cytoplasm] → H+ [cytoplasm] + phosphate [cytoplasm] + GDP [cytoplasm] + YOL092W_M8 [Golgi]. YOL092W_M8_COPII_common_ERGLA_Ypt1p_Uso1p_bug1p_Bet3p_Bet5p_Trs20p_Trs23p_Trs31p_Trs33p COPII fusion, no gene assigned.
- 4 H2O [cytoplasm] + 4 GTP [cytoplasm] + YOL092W_M8_GNG_G4_mature [Golgi] → 4 H+ [cytoplasm] + 4 phosphate [cytoplasm] + 4 GDP [cytoplasm] + YOL092W_folding [vacuolar membrane]. YOL092W_M8_GNG_G4_mature_Direct vacuol transit pathway_Apl6p_Aps3p_Apm3p_Apl5p_Vam3p_Clc1p_Chc1p_Arf1p_Swa2p_Vps1p, no gene assigned.
- YOL092W_folding [vacuolar membrane] → r_1185_1_complex [cytoplasm]. r_1185_1_complex_formation, no gene assigned.
- YOL092W_folding [vacuolar membrane] → r_1200_1_complex [cytoplasm]. r_1200_1_complex_formation, no gene assigned.
- YOL092W_folding [vacuolar membrane] → r_1212_1_complex [cytoplasm]. r_1212_1_complex_formation, no gene assigned.
- YOL096C_peptide [cytoplasm] → YOL096C_peptide [mitochondrion]. Importing YOL096C into m, no gene assigned.
- YOL096C_subunit [mitochondrion] → YOL096C_subunit [cytoplasm]. export YOL096C subunit from m, no gene assigned.
- 15 H2O [cytoplasm] + 15 ATP [cytoplasm] + YOL103W_translocate_3 [cytoplasm] → 15 H+ [cytoplasm] + 15 phosphate [cytoplasm] + 15 ADP [cytoplasm] + YOL103W [endoplasmic reticulum]. YOL103W_Post_translation_PSTA_sec_BIP_NEFS_complex, no gene assigned.
- 8 Ubiquitin_for_Transfer [cytoplasm] + YOL103W_M9_misf_G5 [endoplasmic reticulum] → 8 Ubiquitin [cytoplasm] + YOL103W_M9_misf_G6 [cytoplasm]. YOL103W_M9_Survaliancecplx formation of misfoled protein_Yos9p_Hrd1p_Hrd3p, no gene assigned.
- YOL103W_M9_misf_G6 [cytoplasm] → 2 N-acetyl-alpha-D-glucosamine 1-phosphate [cytoplasm] + 7 D-mannose [endoplasmic reticulum] + YOL103W_misfolding [cytoplasm]. YOL103W M9 ERAD sec Dsk2p Rad23p Png1p Uba1p complex, no gene assigned.
- YOL103W_M8_COP_coated [endoplasmic reticulum] → YOL103W_M8_COP_coated [cytoplasm]. YOL103W_M8_COPII_common_ERGLA_Sec12p_Sar1p_Sec23p_Sec24p_Erv29p COPII formation, no gene assigned.
- H2O [cytoplasm] + GTP [cytoplasm] + YOL103W_M8_COP_coated [cytoplasm] → H+ [cytoplasm] + phosphate [cytoplasm] + GDP [cytoplasm] + YOL103W_M8 [Golgi]. YOL103W_M8_COPII_common_ERGLA_Ypt1p_Uso1p_bug1p_Bet3p_Bet5p_Trs20p_Trs23p_Trs31p_Trs33p COPII fusion, no gene assigned.
- H2O [cytoplasm] + GTP [cytoplasm] + YOL103W_M8_GNG_G4_mature [Golgi] → H+ [cytoplasm] + phosphate [cytoplasm] + GDP [cytoplasm] + YOL103W_folding [cell envelope]. YOL103W M8 GNG G4 mature LDSV Arf1p Sec3p Sec5p Sec6p Sec8p Sec10p Sec15p Exo70p Exo84p Sec4p Chc1p Clc1p, no gene assigned.
- YOL103W_folding [cell envelope] → r_1177_2_complex [cytoplasm]. r_1177_2_complex_formation, no gene assigned.